Generated by homology with MetaCyc database (JunGeng/Microbiota-D3): anaerobic energy metabolism (invertebrates, cytosol)
Organism: Acidaminococcus intestini
4 reactions and 4 genes.

reaction | equation | compartment | EC | gene rule | PMID
ALARACECAT-RXN: alanine racemase | L-alanine <-> D-alanine | system | 5.1.1.1 | alr | -
ALANINE-AMINOTRANSFERASE-RXN: alanine aminotransferase;alanine:2-oxoglutarate aminotransferase;alanine transaminase;glutamatemdashpyruvate aminotransferase;L-alanine:2-oxoglutarate aminotransferase | 2-oxoglutarate + L-alanine <-> L-glutamate + pyruvate | system | 2.6.1.2 | NQ562_RS01990 | -
ASPAMINOTRANS-RXN: aspartate aminotransferase;aspartate transaminase | 2-oxoglutarate + L-aspartate <-> L-glutamate + oxaloacetate | system | 2.6.1.1 | NQ562_RS05485 | -
PEPDEPHOS-RXN: pyruvate kinase | ADP + phosphoenolpyruvate + H+ -> ATP + pyruvate | system | 2.7.1.40 | pyk | -